Metabolic pathways - Prevotella fusca (part 4 of 4)
KEGG pathway pfus01100
Organism: Prevotella fusca (Prokaryotes > Bacteria > Bacteroidota > Prevotella)
Genes are placed on KEGG's reference pathway by orthology. The organism may not use every step.

[Further reactions]
  UMP <=> UTP. UTP + H2O <=> UMP + Diphosphate (R00662, EC 3.6.1.-). Catalysed by nucleoside triphosphate pyrophosphatase: ADJ77_08960.
  UMP <=> Uridine. UMP + H2O <=> Uridine + Orthophosphate (R00963, EC 3.1.3.5). Catalysed by 5'-nucleotidase: ADJ77_04420; 5'/3'-nucleotidase: ADJ77_00860.
  UMP <=> Uracil. UMP + Diphosphate <=> Uracil + 5-Phospho-alpha-D-ribose 1-diphosphate (R00966, EC 2.4.2.9). Catalysed by uracil phosphoribosyltransferase: ADJ77_06810.
  UMP <=> Uridine. UTP + Uridine <=> UDP + UMP (R00967). Catalysed by uridine kinase: ADJ77_06565, ADJ77_10830.
  UMP <=> Uridine. GTP + Uridine <=> GDP + UMP (R00968, EC 2.7.1.48). Catalysed by uridine kinase: ADJ77_06565, ADJ77_10830.
  UMP <=> Uridine. ITP + Uridine <=> IDP + UMP (R00970). Catalysed by uridine kinase: ADJ77_06565, ADJ77_10830.
  UMP <=> Uridine. dGTP + Uridine <=> dGDP + UMP (R01880). Catalysed by uridine kinase: ADJ77_06565, ADJ77_10830.
  UMP <=> Uridine. dTTP + Uridine <=> dTDP + UMP (R02097). Catalysed by uridine kinase: ADJ77_06565, ADJ77_10830.
  UMP <=> Uridine. dCTP + Uridine <=> dCDP + UMP (R02327). Catalysed by uridine kinase: ADJ77_06565, ADJ77_10830.
  UMP <=> Uridine. dUTP + Uridine <=> dUDP + UMP (R02332). Catalysed by uridine kinase: ADJ77_06565, ADJ77_10830.
  Riboflavin <=> FMN. FMN + H2O <=> Riboflavin + Orthophosphate (R00548, EC 3.1.3.2). Catalysed by acid phosphatase (class A): ADJ77_04435, ADJ77_08240.
  Thiamin diphosphate <=> Thiamin monophosphate. Thiamin diphosphate + H2O <=> Thiamin monophosphate + Orthophosphate (R00615, EC 3.6.1.-). Catalysed by ribosome biogenesis GTPase / thiamine phosphate phosphatase: ADJ77_01240.
  Thiamin diphosphate <=> Thiamin triphosphate. Thiamin diphosphate + ADP <=> Thiamin triphosphate + AMP (R11319, EC 2.7.4.3). Catalysed by adenylate kinase: ADJ77_04495.
  2-Polyprenyl-6-methoxy-1,4-benzoquinone <=> 2-Polyprenyl-3-methyl-6-methoxy-1,4-benzoquinone. 2-Polyprenyl-6-methoxy-1,4-benzoquinone + S-Adenosyl-L-methionine <=> 2-Polyprenyl-3-methyl-6-methoxy-1,4-benzoquinone + S-Adenosyl-L-homocysteine (R08774). Catalysed by demethylmenaquinone methyltransferase / 2-methoxy-6-polyprenyl-1,4-benzoquinol methylase: ADJ77_08260.
  Links Ubiquinol and Ubiquinone. 2 Ubiquinol + Oxygen + 4 H+ <=> 2 Ubiquinone + 2 H2O + 4 H+ (R11325, EC 7.1.1.7). Catalysed by cytochrome bd ubiquinol oxidase subunit I: ADJ77_03360; cytochrome bd ubiquinol oxidase subunit II: ADJ77_03355.
  Carboxynorspermidine <=> Norspermidine. Carboxynorspermidine <=> Norspermidine + CO2 (R09082, EC 4.1.1.96). Catalysed by carboxynorspermidine decarboxylase: ADJ77_09635.
  meso-2,6-Diaminoheptanedioate <=> UDP-N-acetylmuramoyl-L-alanyl-gamma-D-glutamyl-meso-2,6-diaminopimelate. ATP + UDP-N-acetylmuramoyl-L-alanyl-D-glutamate + meso-2,6-Diaminoheptanedioate <=> ADP + Orthophosphate + UDP-N-acetylmuramoyl-L-alanyl-gamma-D-glutamyl-meso-2,6-diaminopimelate (R02788, EC 6.3.2.13). Catalysed by UDP-N-acetylmuramoyl-L-alanyl-D-glutamate--2,6-diaminopimelate ligase: ADJ77_05320.
  UDP-N-acetylmuramoyl-L-alanyl-gamma-D-glutamyl-meso-2,6-diaminopimelate <=> UDP-N-acetylmuramoyl-L-alanyl-D-glutamyl-6-carboxy-L-lysyl-D-alanyl-D-alanine. ATP + UDP-N-acetylmuramoyl-L-alanyl-gamma-D-glutamyl-meso-2,6-diaminopimelate + D-Alanyl-D-alanine <=> ADP + Orthophosphate + UDP-N-acetylmuramoyl-L-alanyl-D-glutamyl-6-carboxy-L-lysyl-D-alanyl-D-alanine (R04617, EC 6.3.2.10). Catalysed by Alr-MurF fusion protein: ADJ77_12990; UDP-N-acetylmuramoyl-tripeptide--D-alanyl-D-alanine ligase: ADJ77_00080.
  UDP-N-acetylmuramoyl-L-alanyl-D-glutamyl-6-carboxy-L-lysyl-D-alanyl-D-alanine <=> Undecaprenyl-diphospho-N-acetylmuramoyl-L-alanyl-D-glutamyl-meso-2,6-diaminopimeloyl-D-alanyl-D-alanine. UDP-N-acetylmuramoyl-L-alanyl-D-glutamyl-6-carboxy-L-lysyl-D-alanyl-D-alanine + di-trans,poly-cis-Undecaprenyl phosphate <=> UMP + Undecaprenyl-diphospho-N-acetylmuramoyl-L-alanyl-D-glutamyl-meso-2,6-diaminopimeloyl-D-alanyl-D-alanine (R05630, EC 2.7.8.13). Catalysed by phospho-N-acetylmuramoyl-pentapeptide-transferase: ADJ77_05325.
  Undecaprenyl-diphospho-N-acetylmuramoyl-L-alanyl-D-glutamyl-meso-2,6-diaminopimeloyl-D-alanyl-D-alanine <=> Undecaprenyl-diphospho-N-acetylmuramoyl-(N-acetylglucosamine)-L-alanyl-D-glutamyl-meso-2,6-diaminopimeloyl-D-alanyl-D-alanine. Undecaprenyl-diphospho-N-acetylmuramoyl-L-alanyl-D-glutamyl-meso-2,6-diaminopimeloyl-D-alanyl-D-alanine + UDP-N-acetyl-alpha-D-glucosamine <=> Undecaprenyl-diphospho-N-acetylmuramoyl-(N-acetylglucosamine)-L-alanyl-D-glutamyl-meso-2,6-diaminopimeloyl-D-alanyl-D-alanine + UDP (R05032, EC 2.4.1.227). Catalysed by UDP-N-acetylglucosamine--N-acetylmuramyl-(pentapeptide) pyrophosphoryl-undecaprenol N-acetylglucosamine transferase: ADJ77_05340.
  Cellobiose <=> D-Glucose. Cellobiose + H2O <=> 2 D-Glucose (R00306, EC 3.2.1.21). Catalysed by beta-glucosidase: ADJ77_01630.
  Cellulose <=> Cellodextrin. Cellulose + H2O <=> Cellulose + Cellodextrin (R11307, EC 3.2.1.4). Catalysed by endoglucanase: ADJ77_01650.
  Cellodextrin <=> Cellobiose. Cellodextrin + (n-2) H2O <=> (n-2) D-Glucose + Cellobiose (R02887, EC 3.2.1.21). Catalysed by beta-glucosidase: ADJ77_01630.
  Cellodextrin <=> Cellobiose (R11308, EC 3.2.1.4). Catalysed by endoglucanase: ADJ77_01650.
  beta-D-Glucoside <=> D-Glucose. beta-D-Glucoside + H2O <=> D-Glucose + ROH (R03527, EC 3.2.1.21). Catalysed by beta-glucosidase: ADJ77_01630.
  Nicotinate D-ribonucleotide <=> Nicotinate. Nicotinate D-ribonucleotide + Diphosphate + ADP + Orthophosphate <=> Nicotinate + 5-Phospho-alpha-D-ribose 1-diphosphate + ATP + H2O + H+ (R01724, EC 6.3.4.21). Catalysed by nicotinate phosphoribosyltransferase: ADJ77_03165.
  Nicotinate <=> Nicotinamide. Nicotinamide + H2O <=> Nicotinate + Ammonia (R01268, EC 3.5.1.19). Catalysed by nicotinamidase/pyrazinamidase: ADJ77_01710.
  Nicotinate D-ribonucleotide <=> Deamino-NAD+. Deamino-NAD+ + H2O <=> AMP + Nicotinate D-ribonucleotide (R03004, EC 3.6.1.22). Catalysed by NAD+ diphosphatase: ADJ77_02880.
  Nicotinate D-ribonucleotide <=> Nicotinate D-ribonucleoside. Nicotinate D-ribonucleotide + H2O <=> Nicotinate D-ribonucleoside + Orthophosphate (R03346, EC 3.1.3.5). Catalysed by 5'-nucleotidase: ADJ77_04420; 5'/3'-nucleotidase: ADJ77_00860.
  Nicotinate D-ribonucleoside <=> Nicotinate. Nicotinate D-ribonucleoside + Orthophosphate <=> Nicotinate + alpha-D-Ribose 1-phosphate + H+ (R02295, EC 2.4.2.1). Catalysed by purine-nucleoside phosphorylase: ADJ77_02900.
  NAD+ <=> NADP+. ATP + NAD+ <=> ADP + NADP+ (R00104, EC 2.7.1.23). Catalysed by NAD+ kinase: ppnK (ADJ77_05645).
  NAD+ <=> Nicotinamide. NAD+ + Histone N6-acetyl-L-lysine + H2O <=> Nicotinamide + Histone-L-lysine + O-Acetyl-ADP-ribose + H+ (R10633, EC 2.3.1.286). Catalysed by NAD-dependent protein deacetylase/lipoamidase: ADJ77_06135.
  NAD+ <=> Nicotinamide. NAD+ + Protein N6-acetyl-L-lysine + H2O <=> Nicotinamide + Protein lysine + O-Acetyl-ADP-ribose + H+ (R10634, EC 2.3.1.286). Catalysed by NAD-dependent protein deacetylase/lipoamidase: ADJ77_06135.
  dGDP <=> dGTP. dGTP + Pyruvate <=> dGDP + Phosphoenolpyruvate (R01858, EC 2.7.1.40). Catalysed by pyruvate kinase: ADJ77_07845.
  dGDP <=> dGMP. ATP + dGMP <=> ADP + dGDP (R02090, EC 2.7.4.8). Catalysed by guanylate kinase: ADJ77_05155.
  dCDP <=> dCMP. ATP + dCMP <=> ADP + dCDP (R01665, EC 2.7.4.25). Catalysed by CMP/dCMP kinase: ADJ77_07735.
  1,4-beta-D-Mannan <=> D-Mannose. 1,4-beta-D-Mannan + (n-1) H2O <=> n D-Mannose (R01332, EC 3.2.1.78). Catalysed by mannan endo-1,4-beta-mannosidase: ADJ77_04205.
  L-Alanine <=> D-Alanine (R00401, EC 5.1.1.1). Catalysed by Alr-MurF fusion protein: ADJ77_12990.
  Indole <=> L-Tryptophan. L-Serine + Indole <=> L-Tryptophan + H2O (R00674, EC 4.2.1.20). Catalysed by tryptophan synthase beta chain: ADJ77_09740.
  Pyridoxamine phosphate <=> Pyridoxamine. ATP + Pyridoxamine <=> ADP + Pyridoxamine phosphate (R02493, EC 2.7.1.35). Catalysed by pyridoxine kinase: ADJ77_07210.
  O-Phospho-L-serine <=> L-Cysteine. O-Phospho-L-serine + Hydrogen sulfide <=> L-Cysteine + Orthophosphate (R07274, EC 2.5.1.47). Catalysed by cysteine synthase: ADJ77_00715.
  Thymidine <=> dTMP. ATP + Thymidine <=> ADP + dTMP (R01567, EC 2.7.1.21). Catalysed by thymidine kinase: ADJ77_04190.
  dTTP <=> dTMP. dTTP + H2O <=> dTMP + Diphosphate (R11323, EC 3.6.1.-). Catalysed by nucleoside triphosphate pyrophosphatase: ADJ77_08960.
  Thymidine <=> dTMP. dTMP + H2O <=> Thymidine + Orthophosphate (R01569, EC 3.1.3.5). Catalysed by 5'-nucleotidase: ADJ77_04420; 5'/3'-nucleotidase: ADJ77_00860.
  Biotin <=> Biotinyl-5'-AMP. ATP + Biotin <=> Diphosphate + Biotinyl-5'-AMP (R01074, EC 6.3.4.15). Catalysed by BirA family transcriptional regulator, biotin operon repressor / biotin---[acetyl-CoA-carboxylase] ligase: ADJ77_04125.
  Biotinyl-5'-AMP <=> Holo-[carboxylase]. Biotinyl-5'-AMP + Apo-[carboxylase] <=> AMP + Holo-[carboxylase] (R05145, EC 6.3.4.15). Catalysed by BirA family transcriptional regulator, biotin operon repressor / biotin---[acetyl-CoA-carboxylase] ligase: ADJ77_04125.
  HCO3- <=> CO2. HCO3- + H+ <=> CO2 + H2O (R10092, EC 4.2.1.1). Catalysed by carbonic anhydrase: ADJ77_08595.
  Starch <=> alpha-D-Glucose. Starch + H2O <=> D-Glucose + Starch (R01790, EC 3.2.1.3). Catalysed by glucan 1,4-alpha-glucosidase: ADJ77_06000.
  Starch <=> Dextrin. Starch <=> Dextrin + Maltose (R02112, EC 3.2.1.1). Catalysed by alpha-amylase: ADJ77_05555, ADJ77_06705; alpha-amylase: ADJ77_03515.
  Maltodextrin <=> Maltose. Maltodextrin + H2O <=> Maltose (R11262, EC 3.2.1.1). Catalysed by alpha-amylase: ADJ77_05555, ADJ77_06705; alpha-amylase: ADJ77_03515.
  Maltose <=> D-Glucose. Amylose + n D-Glucose <=> n Maltose (R05196, EC 2.4.1.25). Catalysed by 4-alpha-glucanotransferase: ADJ77_05590.
  Tetrahydrobiopterin <=> 7,8-Dihydrobiopterin. Tetrahydrobiopterin + NADP+ <=> 7,8-Dihydrobiopterin + NADPH + H+ (R11765, EC 1.5.1.3). Catalysed by dihydrofolate reductase: ADJ77_09560.
  Naringenin <=> Naringenin 7-O-beta-D-glucoside. Naringenin 7-O-beta-D-glucoside + H2O <=> Naringenin + beta-D-Glucose (R13081, EC 3.2.1.21). Catalysed by beta-glucosidase: ADJ77_01630.
  N-Acetylneuraminate <=> N-Acetyl-D-mannosamine. N-Acetylneuraminate <=> N-Acetyl-D-mannosamine + Pyruvate (R01811, EC 4.1.3.3). Catalysed by N-acetylneuraminate lyase: ADJ77_09650.
  (S)-4-Hydroxymandelonitrile <=> Dhurrin. Dhurrin + H2O <=> (S)-4-Hydroxymandelonitrile + beta-D-Glucose (R10035, EC 3.2.1.21). Catalysed by beta-glucosidase: ADJ77_01630.
  Galactosylceramide <=> GM4. Galactosylceramide + N-Acetylneuraminate <=> GM4 + H2O (R04018, EC 3.2.1.18). Catalysed by sialidase-1: ADJ77_07960.
  (GalNAc)2 (GlcA)1 (S)2 <=> DWA-2. G12336 + H2O <=> DWA-2 + N-Acetylgalactosamine 4-sulfate (R07825, EC 3.2.1.35). Catalysed by hyaluronoglucosaminidase: ADJ77_06260.
  Propanoate <=> Propanoyl-CoA. ATP + Propanoate + CoA <=> AMP + Diphosphate + Propanoyl-CoA (R00925, EC 6.2.1.1). Catalysed by acetyl-CoA synthetase: ADJ77_00315.
  Propanoate <=> Propanoyl phosphate. ATP + Propanoate <=> ADP + Propanoyl phosphate (R01353, EC 2.7.2.1). Catalysed by acetate kinase: ADJ77_00240.
  D-Tagatose 6-phosphate <=> D-Tagatose 1,6-bisphosphate. D-Tagatose 6-phosphate + ATP <=> D-Tagatose 1,6-bisphosphate + ADP (R03236, EC 2.7.1.11). Catalysed by 6-phosphofructokinase 1: ADJ77_11135.
  D-Tagatose 6-phosphate <=> D-Tagatose 1,6-bisphosphate. CTP + D-Tagatose 6-phosphate <=> CDP + D-Tagatose 1,6-bisphosphate (R03237, EC 2.7.1.11). Catalysed by 6-phosphofructokinase 1: ADJ77_11135.
  D-Tagatose 6-phosphate <=> D-Tagatose 1,6-bisphosphate. UTP + D-Tagatose 6-phosphate <=> UDP + D-Tagatose 1,6-bisphosphate (R03238, EC 2.7.1.11). Catalysed by 6-phosphofructokinase 1: ADJ77_11135.
  D-Tagatose 6-phosphate <=> D-Tagatose 1,6-bisphosphate. ITP + D-Tagatose 6-phosphate <=> IDP + D-Tagatose 1,6-bisphosphate (R03239, EC 2.7.1.11). Catalysed by 6-phosphofructokinase 1: ADJ77_11135.
  N-Carbamoylputrescine <=> Putrescine. N-Carbamoylputrescine + H2O <=> Putrescine + CO2 + Ammonia (R01152, EC 3.5.1.53). Catalysed by N-carbamoylputrescine amidase: ADJ77_01565.
  Putrescine <=> N-Acetylputrescine. Acetyl-CoA + Putrescine <=> CoA + N-Acetylputrescine (R01154, EC 2.3.1.57). Catalysed by diamine N-acetyltransferase: ADJ77_11295.
  Carboxyspermidine <=> Spermidine. Carboxyspermidine <=> Spermidine + CO2 (R09081, EC 4.1.1.96). Catalysed by carboxynorspermidine decarboxylase: ADJ77_09635.
  Agmatine <=> N1-[(S)-3-amino-3-carboxypropyl]agmatine. N1-[(S)-3-amino-3-carboxypropyl]agmatine + NADP+ + H2O <=> Agmatine + L-Aspartate 4-semialdehyde + NADPH + H+ (R13291, EC 1.5.1.55). Catalysed by carboxyaminopropylagmatine dehydrogenase: ADJ77_01140.
  Creatinine <=> Creatine. Creatinine + H2O <=> Creatine (R01884, EC 3.5.2.10). Catalysed by creatinine amidohydrolase: ADJ77_09645.
  3'-Phosphoadenylyl sulfate <=> Adenylyl sulfate. 3'-Phosphoadenylyl sulfate + H2O <=> Adenylyl sulfate + Orthophosphate (R00508, EC 3.1.3.7). Catalysed by bifunctional oligoribonuclease and PAP phosphatase NrnA: ADJ77_02345.
  UDP-L-arabinose <=> UDP-L-arabinofuranose (R09009, EC 5.4.99.9). Catalysed by UDP-galactopyranose mutase: ADJ77_02755.
  Lactose <=> alpha-D-Glucose + D-Galactose. Lactose + H2O <=> alpha-D-Glucose + D-Galactose (R01678, EC 3.2.1.23). Catalysed by beta-galactosidase: ADJ77_01075, ADJ77_06570, ADJ77_07925, ADJ77_11640, ADJ77_12835.
  Raffinose <=> Sucrose. Raffinose + H2O <=> D-Galactose + Sucrose (R01103, EC 3.2.1.22). Catalysed by alpha-galactosidase: ADJ77_05440, ADJ77_07260.
  Melibiose <=> D-Glucose. Melibiose + H2O <=> D-Galactose + D-Glucose (R01101, EC 3.2.1.22). Catalysed by alpha-galactosidase: ADJ77_05440, ADJ77_07260.
  D-Gal alpha 1->6D-Gal alpha 1->6D-Glucose <=> D-Galactose. D-Gal alpha 1->6D-Gal alpha 1->6D-Glucose + H2O <=> D-Galactose + Melibiose (R05549, EC 3.2.1.22). Catalysed by alpha-galactosidase: ADJ77_05440, ADJ77_07260.
  Raffinose <=> Stachyose. Stachyose + H2O <=> Raffinose + D-Galactose (R03634, EC 3.2.1.22). Catalysed by alpha-galactosidase: ADJ77_05440, ADJ77_07260.
  sn-Glycerol 3-phosphate <=> Glycerone phosphate. sn-Glycerol 3-phosphate + NAD+ <=> Glycerone phosphate + NADH + H+ (R00842, EC 1.1.1.94). Catalysed by glycerol-3-phosphate dehydrogenase (NAD(P)+): ADJ77_01255.
  sn-Glycerol 3-phosphate <=> Glycerone phosphate. sn-Glycerol 3-phosphate + NADP+ <=> Glycerone phosphate + NADPH + H+ (R00844, EC 1.1.1.94). Catalysed by glycerol-3-phosphate dehydrogenase (NAD(P)+): ADJ77_01255.
  sn-Glycerol 3-phosphate <=> Glycerol. ATP + Glycerol <=> ADP + sn-Glycerol 3-phosphate (R00847, EC 2.7.1.30). Catalysed by glycerol kinase: glpK (ADJ77_00155).
  sn-Glycerol 3-phosphate <=> Glycerone phosphate. sn-Glycerol 3-phosphate + FAD <=> Glycerone phosphate + FADH2 (R00848, EC 1.1.5.3). Catalysed by glycerol-3-phosphate dehydrogenase: ADJ77_00170; glycerol-3-phosphate dehydrogenase subunit B: ADJ77_00165; glycerol-3-phosphate dehydrogenase subunit C: glpC (ADJ77_00160).
  Lactosylceramide <=> Globotriaosylceramide. H2O + Globotriaosylceramide <=> D-Galactose + Lactosylceramide (R05961, EC 3.2.1.22). Catalysed by alpha-galactosidase: ADJ77_05440, ADJ77_07260.
  Globotriaosylceramide <=> Globoside. H2O + Globoside <=> N-Acetyl-D-galactosamine + Globotriaosylceramide (R05963, EC 3.2.1.52). Catalysed by hexosaminidase: ADJ77_04110, ADJ77_10345, ADJ77_12825.
  GM3 <=> GM2. GM2 + H2O <=> GM3 + N-Acetyl-D-galactosamine (R06004, EC 3.2.1.52). Catalysed by hexosaminidase: ADJ77_04110, ADJ77_10345, ADJ77_12825.
  Cardiolipin <=> Phosphatidylglycerol. 2 Phosphatidylglycerol <=> Cardiolipin + Glycerol (R07390, EC 2.7.8.-). Catalysed by cardiolipin synthase A/B: ADJ77_00825, ADJ77_03135.
  D-Glucose 6-phosphate <=> D-Glucose. ATP + D-Glucose <=> ADP + D-Glucose 6-phosphate (R00299, EC 2.7.1.2). Catalysed by glucokinase: ADJ77_02720.
  D-Glucose 6-phosphate <=> D-Fructose 6-phosphate (R00771, EC 5.3.1.9). Catalysed by glucose-6-phosphate isomerase: ADJ77_01250.
  D-Glucose 6-phosphate <=> 1D-myo-Inositol 3-phosphate (R07324, EC 5.5.1.4). Catalysed by myo-inositol-1-phosphate synthase: ADJ77_08705.
  Lactosylceramide <=> Glucosylceramide. Lactosylceramide + H2O <=> Glucosylceramide + D-Galactose (R03355, EC 3.2.1.23). Catalysed by beta-galactosidase: ADJ77_01075, ADJ77_06570, ADJ77_07925, ADJ77_11640, ADJ77_12835.
  Lactosylceramide sulfate <=> Gangliotriaosylceramide-II3 sulfate. Gangliotriaosylceramide-II3 sulfate + H2O <=> Lactosylceramide sulfate + N-Acetyl-D-galactosamine (R12963, EC 3.2.1.52). Catalysed by hexosaminidase: ADJ77_04110, ADJ77_10345, ADJ77_12825.
  Cys-Gly <=> Glycine + L-Cysteine. Cys-Gly + H2O <=> L-Cysteine + Glycine (R00899, EC 3.4.13.-). Catalysed by dipeptidase D: ADJ77_01215, ADJ77_09325.
  R-S-Cysteinylglycine <=> S-Substituted L-cysteine. R-S-Cysteinylglycine + H2O <=> S-Substituted L-cysteine + Glycine (R04951, EC 3.4.13.-). Catalysed by dipeptidase D: ADJ77_01215, ADJ77_09325.
  Glutathione disulfide <=> Glutathione. Hydrogen peroxide + 2 Glutathione <=> Glutathione disulfide + 2 H2O (R00274, EC 1.11.1.9). Catalysed by glutathione peroxidase: ADJ77_02100, ADJ77_06130, ADJ77_09730.
  L-Asparagine <=> L-Aspartate. ATP + L-Aspartate + Ammonia <=> AMP + Diphosphate + L-Asparagine (R00483, EC 6.3.1.1). Catalysed by aspartate--ammonia ligase: ADJ77_01560.
  L-Asparagine <=> L-Aspartate. L-Asparagine + H2O <=> L-Aspartate + Ammonia (R00485, EC 3.5.1.1). Catalysed by L-asparaginase: ADJ77_08720.
  ITP <=> IMP. ITP + H2O <=> IMP + Diphosphate (R00720, EC 3.6.1.66). Catalysed by XTP/dITP diphosphohydrolase: ADJ77_06370.
  Dolichyl phosphate D-mannose <=> GDP-mannose + Dolichyl phosphate. GDP-mannose + Dolichyl phosphate <=> GDP + Dolichyl phosphate D-mannose (R01009, EC 2.4.1.83). Catalysed by dolichol-phosphate mannosyltransferase: ADJ77_01465.
  D-Ribose <=> D-Ribose 5-phosphate. ATP + D-Ribose <=> ADP + D-Ribose 5-phosphate (R01051, EC 2.7.1.15). Catalysed by ribokinase: ADJ77_04445.
  ADP-ribose <=> D-Ribose 5-phosphate. ADP-ribose + H2O <=> AMP + D-Ribose 5-phosphate (R01054, EC 3.6.1.13, 3.6.1.-). Catalysed by ADP-ribose diphosphatase: ADJ77_02630.
  O-Acetyl-L-homoserine <=> L-Homocysteine. O-Acetyl-L-homoserine + Hydrogen sulfide <=> L-Homocysteine + Acetate (R01287, EC 2.5.1.49). Catalysed by O-acetylhomoserine (thiol)-lyase: ADJ77_11910.
  Acyl-[acyl-carrier protein] <=> trans-2,3-Dehydroacyl-[acyl-carrier protein]. Acyl-[acyl-carrier protein] + NADP+ <=> trans-2,3-Dehydroacyl-[acyl-carrier protein] + NADPH + H+ (R01404, EC 1.3.1.10). Catalysed by enoyl-[acyl-carrier protein] reductase I: ADJ77_07175.
  Cob(I)alamin <=> Cobamide coenzyme. ATP + Cob(I)alamin <=> Triphosphate + Cobamide coenzyme (R01492, EC 2.5.1.17). Catalysed by cob(I)alamin adenosyltransferase: ADJ77_05065.
  Deoxycytidine <=> dCMP. dCMP + H2O <=> Deoxycytidine + Orthophosphate (R01664, EC 3.1.3.5). Catalysed by 5'-nucleotidase: ADJ77_04420; 5'/3'-nucleotidase: ADJ77_00860.
  Deoxycytidine <=> dCMP. ATP + Deoxycytidine <=> ADP + dCMP (R01666, EC 2.7.1.74). Catalysed by deoxyadenosine/deoxycytidine kinase: ADJ77_09120, ADJ77_09125.
  Butanoylphosphate <=> Butanoic acid. ATP + Butanoic acid <=> ADP + Butanoylphosphate (R01688, EC 2.7.2.7). Catalysed by butyrate kinase: ADJ77_03235.
  (R)-S-Lactoylglutathione <=> (R)-Lactate. (R)-S-Lactoylglutathione + H2O <=> Glutathione + (R)-Lactate (R01736, EC 3.1.2.6). Catalysed by hydroxyacylglutathione hydrolase: ADJ77_10285.
  O-Acetyl-L-homoserine <=> L-Homoserine. Acetyl-CoA + L-Homoserine <=> CoA + O-Acetyl-L-homoserine (R01776, EC 2.3.1.31). Catalysed by homoserine O-succinyltransferase/O-acetyltransferase: ADJ77_07565.
  O-Acetyl-L-homoserine <=> L-Homocysteine. O-Acetyl-L-homoserine + Thiosulfate + Thioredoxin + H+ <=> L-Homocysteine + Sulfite + Thioredoxin disulfide + Acetate (R02026). Catalysed by O-acetylhomoserine (thiol)-lyase: ADJ77_11910.
  Nicotinamide-beta-riboside <=> Nicotinamide. Nicotinamide-beta-riboside + Orthophosphate <=> Nicotinamide + alpha-D-Ribose 1-phosphate (R02294, EC 2.4.2.1). Catalysed by purine-nucleoside phosphorylase: ADJ77_02900.
  Nicotinamide-beta-riboside <=> Nicotinamide D-ribonucleotide. Nicotinamide D-ribonucleotide + H2O <=> Nicotinamide-beta-riboside + Orthophosphate (R02323, EC 3.1.3.5). Catalysed by 5'-nucleotidase: ADJ77_04420; 5'/3'-nucleotidase: ADJ77_00860.
  Nicotinamide D-ribonucleotide <=> NAD+. NAD+ + H2O <=> AMP + Nicotinamide D-ribonucleotide (R00103, EC 3.6.1.22). Catalysed by NAD+ diphosphatase: ADJ77_02880.
  Nicotinamide D-ribonucleotide <=> NAD+. ATP + Nicotinamide D-ribonucleotide <=> Diphosphate + NAD+ (R00137, EC 2.7.7.18). Catalysed by nicotinate-nucleotide adenylyltransferase: ADJ77_05160.
  Nicotinamide D-ribonucleotide <=> Nicotinate D-ribonucleotide. Nicotinamide D-ribonucleotide + H2O <=> Nicotinate D-ribonucleotide + Ammonia (R02322, EC 3.5.1.42). Catalysed by nicotinamide-nucleotide amidase: ADJ77_09400.
  Deoxycytidine <=> Deoxyuridine. Deoxycytidine + H2O <=> Deoxyuridine + Ammonia (R02485, EC 3.5.4.5). Catalysed by cytidine deaminase: ADJ77_06590.
  Deoxyuridine <=> dUMP. ATP + Deoxyuridine <=> ADP + dUMP (R02099, EC 2.7.1.21). Catalysed by thymidine kinase: ADJ77_04190.
  Deoxyuridine <=> dUMP. dUMP + H2O <=> Deoxyuridine + Orthophosphate (R02102, EC 3.1.3.5). Catalysed by 5'-nucleotidase: ADJ77_04420; 5'/3'-nucleotidase: ADJ77_00860.
  Deoxyuridine <=> Uracil. Deoxyuridine + Orthophosphate <=> Uracil + 2-Deoxy-D-ribose 1-phosphate (R02484, EC 2.4.2.3, 2.4.2.1). Catalysed by uridine phosphorylase: ADJ77_08725; purine-nucleoside phosphorylase: ADJ77_02900.
  beta-D-Fructose 6-phosphate <=> alpha-D-Glucose 6-phosphate. alpha-D-Glucose 6-phosphate <=> beta-D-Fructose 6-phosphate (R02740, EC 5.3.1.9). Catalysed by glucose-6-phosphate isomerase: ADJ77_01250.
  2-Deoxy-D-ribose 5-phosphate <=> D-Glyceraldehyde 3-phosphate. 2-Deoxy-D-ribose 5-phosphate <=> D-Glyceraldehyde 3-phosphate + Acetaldehyde (R01066, EC 4.1.2.4). Catalysed by deoxyribose-phosphate aldolase: ADJ77_06325.
  2-Deoxy-D-ribose 5-phosphate <=> Deoxyribose. 2-Deoxy-D-ribose 5-phosphate + ADP <=> Deoxyribose + ATP (R02750, EC 2.7.1.15). Catalysed by ribokinase: ADJ77_04445.
  3-Oxoacyl-[acyl-carrier protein] <=> (3R)-3-Hydroxyacyl-[acyl-carrier protein]. (3R)-3-Hydroxyacyl-[acyl-carrier protein] + NADP+ <=> 3-Oxoacyl-[acyl-carrier protein] + NADPH + H+ (R02767, EC 1.1.1.100). Catalysed by 3-oxoacyl-[acyl-carrier protein] reductase: ADJ77_09470.
  (3R)-3-Hydroxyacyl-[acyl-carrier protein] <=> trans-2,3-Dehydroacyl-[acyl-carrier protein]. (3R)-3-Hydroxyacyl-[acyl-carrier protein] <=> trans-2,3-Dehydroacyl-[acyl-carrier protein] + H2O (R10208, EC 4.2.1.59). Catalysed by UDP-3-O-[3-hydroxymyristoyl] N-acetylglucosamine deacetylase / 3-hydroxyacyl-[acyl-carrier-protein] dehydratase: ADJ77_02415.
  UDP-N-acetylmuramoyl-L-alanine <=> UDP-N-acetylmuramoyl-L-alanyl-D-glutamate. ATP + UDP-N-acetylmuramoyl-L-alanine + D-Glutamate <=> ADP + Orthophosphate + UDP-N-acetylmuramoyl-L-alanyl-D-glutamate (R02783, EC 6.3.2.9). Catalysed by UDP-N-acetylmuramoylalanine--D-glutamate ligase: ADJ77_05330.
  UDP-N-acetylmuramoyl-L-alanyl-gamma-D-glutamyl-L-lysine <=> UDPMurNAc(oyl-L-Ala-D-gamma-Glu-L-Lys-D-Ala-D-Ala). ATP + UDP-N-acetylmuramoyl-L-alanyl-gamma-D-glutamyl-L-lysine + D-Alanyl-D-alanine <=> ADP + Orthophosphate + UDPMurNAc(oyl-L-Ala-D-gamma-Glu-L-Lys-D-Ala-D-Ala) (R04573, EC 6.3.2.10). Catalysed by Alr-MurF fusion protein: ADJ77_12990; UDP-N-acetylmuramoyl-tripeptide--D-alanyl-D-alanine ligase: ADJ77_00080.
  UDPMurNAc(oyl-L-Ala-D-gamma-Glu-L-Lys-D-Ala-D-Ala) <=> MurAc(oyl-L-Ala-D-gamma-Glu-L-Lys-D-Ala-D-Ala)-diphospho-undecaprenol. UDPMurNAc(oyl-L-Ala-D-gamma-Glu-L-Lys-D-Ala-D-Ala) + di-trans,poly-cis-Undecaprenyl phosphate <=> UMP + MurAc(oyl-L-Ala-D-gamma-Glu-L-Lys-D-Ala-D-Ala)-diphospho-undecaprenol (R05629, EC 2.7.8.13). Catalysed by phospho-N-acetylmuramoyl-pentapeptide-transferase: ADJ77_05325.
  MurAc(oyl-L-Ala-D-gamma-Glu-L-Lys-D-Ala-D-Ala)-diphospho-undecaprenol <=> Undecaprenyl-diphospho-N-acetylmuramoyl-(N-acetylglucosamine)-L-alanyl-gamma-D-glutamyl-L-lysyl-D-alanyl-D-alanine. MurAc(oyl-L-Ala-D-gamma-Glu-L-Lys-D-Ala-D-Ala)-diphospho-undecaprenol + UDP-N-acetyl-alpha-D-glucosamine <=> Undecaprenyl-diphospho-N-acetylmuramoyl-(N-acetylglucosamine)-L-alanyl-gamma-D-glutamyl-L-lysyl-D-alanyl-D-alanine + UDP (R05662, EC 2.4.1.227). Catalysed by UDP-N-acetylglucosamine--N-acetylmuramyl-(pentapeptide) pyrophosphoryl-undecaprenol N-acetylglucosamine transferase: ADJ77_05340.
  XTP <=> Xanthosine 5'-phosphate. XTP + H2O <=> Xanthosine 5'-phosphate + Diphosphate (R02720, EC 3.6.1.66). Catalysed by XTP/dITP diphosphohydrolase: ADJ77_06370.
  Pantetheine <=> Pantetheine 4'-phosphate. ATP + Pantetheine <=> ADP + Pantetheine 4'-phosphate (R02971, EC 2.7.1.33). Catalysed by type II pantothenate kinase: ADJ77_09745.
  UDP-N-acetylmuramoyl-L-alanine <=> UDP-N-acetylmuramate. ATP + UDP-N-acetylmuramate + L-Alanine <=> ADP + Orthophosphate + UDP-N-acetylmuramoyl-L-alanine (R03193, EC 6.3.2.8). Catalysed by UDP-N-acetylmuramate--alanine ligase: ADJ77_05345.
  2',3'-Cyclic AMP <=> 3'-AMP. 2',3'-Cyclic AMP + H2O <=> 3'-AMP (R03537, EC 3.1.4.16). Catalysed by 2',3'-cyclic-nucleotide 2'-phosphodiesterase / 3'-nucleotidase: ADJ77_02885.
  3'-AMP <=> Adenosine. 3'-AMP + H2O <=> Adenosine + Orthophosphate (R01562, EC 3.1.3.6). Catalysed by 2',3'-cyclic-nucleotide 2'-phosphodiesterase / 3'-nucleotidase: ADJ77_02885; 5'/3'-nucleotidase: ADJ77_00860.
  2',3'-Cyclic UMP <=> 3'-UMP. 2',3'-Cyclic UMP + H2O <=> 3'-UMP (R03538, EC 3.1.4.16). Catalysed by 2',3'-cyclic-nucleotide 2'-phosphodiesterase / 3'-nucleotidase: ADJ77_02885.
  3'-UMP <=> Uridine. 3'-UMP + H2O <=> Uridine + Orthophosphate (R01877, EC 3.1.3.6). Catalysed by 2',3'-cyclic-nucleotide 2'-phosphodiesterase / 3'-nucleotidase: ADJ77_02885; 5'/3'-nucleotidase: ADJ77_00860.
  Carbamate <=> Carbamoyl phosphate. ATP + Carbamate <=> ADP + Carbamoyl phosphate (R01395, EC 6.3.5.5). Catalysed by carbamoyl-phosphate synthase large subunit: ADJ77_02255; carbamoyl-phosphate synthase small subunit: ADJ77_02250.
  D-Allose 6-phosphate <=> D-Allulose 6-phosphate (R09030, EC 5.3.1.6). Catalysed by ribose 5-phosphate isomerase B: ADJ77_07850.
  L-Selenocysteine <=> L-Alanine + Hydrogen selenide. L-Selenocysteine + Reduced acceptor <=> Hydrogen selenide + L-Alanine + Acceptor (R03599, EC 4.4.1.16). Catalysed by cysteine desulfurase / selenocysteine lyase: ADJ77_05485.
  Glutaminyl-tRNA <=> L-Glutamine. ATP + L-Glutamine + tRNA(Gln) <=> AMP + Diphosphate + Glutaminyl-tRNA (R03652, EC 6.1.1.18). Catalysed by glutaminyl-tRNA synthetase: ADJ77_07610.
  2',3'-Cyclic CMP <=> 3'-CMP. 2',3'-Cyclic CMP + H2O <=> 3'-CMP (R03929, EC 3.1.4.16). Catalysed by 2',3'-cyclic-nucleotide 2'-phosphodiesterase / 3'-nucleotidase: ADJ77_02885.
  3'-CMP <=> Cytidine. 3'-CMP + H2O <=> Cytidine + Orthophosphate (R02370, EC 3.1.3.6). Catalysed by 2',3'-cyclic-nucleotide 2'-phosphodiesterase / 3'-nucleotidase: ADJ77_02885; 5'/3'-nucleotidase: ADJ77_00860.
  Globoside <=> alpha-D-Galactosyl-(1->4)-beta-D-galactosyl-(1->4)-beta-D-glucosyl-(1<->1)-ceramide. alpha-D-Galactosyl-(1->4)-beta-D-galactosyl-(1->4)-beta-D-glucosyl-(1<->1)-ceramide + N-Acetyl-D-galactosamine <=> Globoside + H2O (R04184, EC 3.2.1.52). Catalysed by hexosaminidase: ADJ77_04110, ADJ77_10345, ADJ77_12825.
  alpha-D-Galactosyl-(1->4)-beta-D-galactosyl-(1->4)-beta-D-glucosyl-(1<->1)-ceramide <=> Lactosylceramide. alpha-D-Galactosyl-(1->4)-beta-D-galactosyl-(1->4)-beta-D-glucosyl-(1<->1)-ceramide + H2O <=> D-Galactose + Lactosylceramide (R03618, EC 3.2.1.22). Catalysed by alpha-galactosidase: ADJ77_05440, ADJ77_07260.
  N-Acetyl-D-galactosaminyl-(N-acetylneuraminyl)-D-galactosyl-D-glucosylceramide <=> GM3. N-Acetyl-D-galactosaminyl-(N-acetylneuraminyl)-D-galactosyl-D-glucosylceramide + H2O <=> GM3 + N-Acetyl-D-galactosamine (R04586, EC 3.2.1.52). Catalysed by hexosaminidase: ADJ77_04110, ADJ77_10345, ADJ77_12825.
  GM3 <=> Lactosylceramide. Lactosylceramide + N-Acetylneuraminate <=> GM3 + H2O (R03491, EC 3.2.1.18). Catalysed by sialidase-1: ADJ77_07960.
  L-Selenomethionine <=> Selenomethionyl-tRNA(Met). ATP + L-Selenomethionine + tRNA(Met) <=> AMP + Diphosphate + Selenomethionyl-tRNA(Met) (R04773, EC 6.1.1.10). Catalysed by methionyl-tRNA synthetase: ADJ77_07140.
  GA2 <=> Lactosylceramide. GA2 + H2O <=> Lactosylceramide + N-Acetyl-D-galactosamine (R03492, EC 3.2.1.52). Catalysed by hexosaminidase: ADJ77_04110, ADJ77_10345, ADJ77_12825.
  2',3'-Cyclic GMP <=> Guanosine 3'-phosphate. 2',3'-Cyclic GMP + H2O <=> Guanosine 3'-phosphate (R05135, EC 3.1.4.16). Catalysed by 2',3'-cyclic-nucleotide 2'-phosphodiesterase / 3'-nucleotidase: ADJ77_02885.
  Guanosine 3'-phosphate <=> Guanosine. Guanosine 3'-phosphate + H2O <=> Guanosine + Orthophosphate (R02148, EC 3.1.3.6). Catalysed by 2',3'-cyclic-nucleotide 2'-phosphodiesterase / 3'-nucleotidase: ADJ77_02885; 5'/3'-nucleotidase: ADJ77_00860.
  scyllo-Inositol <=> 2,4,6/3,5-Pentahydroxycyclohexanone. scyllo-Inositol + NADP+ <=> 2,4,6/3,5-Pentahydroxycyclohexanone + NADPH + H+ (R09954, EC 1.1.1.-). Catalysed by scyllo-inositol 2-dehydrogenase (NADP+): ADJ77_06645.
  Linamarin <=> Acetone cyanohydrin. Linamarin + H2O <=> Acetone cyanohydrin + beta-D-Glucose (R10040, EC 3.2.1.21). Catalysed by beta-glucosidase: ADJ77_01630.
  Propan-2-ol <=> Acetone. Acetone + NADPH + H+ <=> Propan-2-ol + NADP+ (R01550, EC 1.1.1.80). Catalysed by isopropanol dehydrogenase (NADP+): ADJ77_06970.
  L-Allothreonine <=> L-2-Amino-3-oxobutanoic acid. L-Allothreonine + NADP+ <=> L-2-Amino-3-oxobutanoic acid + NADPH + H+ (R10851, EC 1.1.1.381). Catalysed by 3-hydroxy acid dehydrogenase / malonic semialdehyde reductase: ADJ77_03395.
  (S)-2-Aminobutanoate <=> 2-Oxobutanoate. (S)-2-Aminobutanoate + 2-Oxoglutarate <=> 2-Oxobutanoate + L-Glutamate (R10991, EC 2.6.1.42). Catalysed by branched-chain amino acid aminotransferase: ADJ77_02380.
  H. pylori KDO2-lipid IVA <=> Stearoyl-KDO2-lipid IVA. Octadecanoyl-[acyl-carrier protein] + H. pylori KDO2-lipid IVA <=> Stearoyl-KDO2-lipid IVA + Acyl-carrier protein (R12193, EC 2.3.1.-). Catalysed by Kdo2-lipid IVA lauroyltransferase/acyltransferase: ADJ77_06695.
  Daidzin <=> Daidzein. Daidzin + H2O <=> Daidzein + beta-D-Glucose (R13051, EC 3.2.1.21). Catalysed by beta-glucosidase: ADJ77_01630.
  Acyl-[acyl-carrier protein] + Malonyl-[acyl-carrier protein] <=> 3-Oxoacyl-[acyl-carrier protein] + CO2 + Acyl-carrier protein (R02768, EC 2.3.1.179). Catalysed by 3-oxoacyl-[acyl-carrier-protein] synthase II: ADJ77_06470.

[Other genes on the map]
  ADJ77_11155: ATP synthase subunit A [K02108]
  ADJ77_11165: ATP synthase subunit B [K02109]
  ADJ77_11160: ATP synthase subunit C [K02110]
  ADJ77_11175: ATP F0F1 synthase subunit alpha [K02111; EC 7.1.2.2, 7.2.2.1]
  ADJ77_11140: ATP synthase subunit beta [K02112; EC 7.1.2.2, 7.2.2.1]
  ADJ77_11170: ATP synthase F0F1 subunit delta [K02113]
  ADJ77_11145: ATP synthase subunit epsilon [K02114]
  ADJ77_11180: ATP F0F1 synthase subunit gamma [K02115]
  ADJ77_07965: glucosamine-6-phosphate deaminase [K02564; EC 3.5.99.6]
  nagB (ADJ77_07970): glucosamine-6-phosphate deaminase [K02564; EC 3.5.99.6]
  ADJ77_05315: penicillin-binding protein [K03587; EC 3.4.16.4]
  ADJ77_09075: peptidoglycan transglycosylase [K03814; EC 2.4.99.28]
  ADJ77_05975: NADH dehydrogenase [K03885; EC 1.6.5.9]
  ADJ77_02400: transglycosylase [K05366; EC 2.4.99.28, 3.4.16.4]
  ADJ77_08360: penicillin-binding protein [K05366; EC 2.4.99.28, 3.4.16.4]
  ADJ77_04235: penicillin-binding protein [K05515; EC 3.4.16.4]
  ADJ77_09930: penicillin-binding protein [K05515; EC 3.4.16.4]
  ADJ77_00740: D-alanyl-D-alanine carboxypeptidase [K07259; EC 3.4.16.4, 3.4.21.-]

[Modules complete in this genome]
  Lysine biosynthesis, DAP dehydrogenase pathway, aspartate => lysine (M00526)
  Serine biosynthesis, glycerate-3P => serine (M00020)
  Cysteine biosynthesis, serine => cysteine (M00021)
  De novo pyrimidine biosynthesis, glutamine (+ PRPP) => UMP (M00051)
  beta-Oxidation, acyl-CoA synthesis (M00086)
  CMP-KDO biosynthesis, ribulose-5P => CMP-KDO (M00063)
  C1-unit interconversion, prokaryotes (M00140)
  Histidine degradation, histidine => N-formiminoglutamate => glutamate (M00045)
  Citrate cycle, second carbon oxidation, 2-oxoglutarate => oxaloacetate (M00011)
  PRPP biosynthesis, ribose-5P => PRPP (M00005)
  NAD biosynthesis, aspartate => quinolinate => NAD (M00115)
  Coenzyme A biosynthesis, pantothenate => CoA (M00120)
  Glycine cleavage system (M00621)
  F-type ATPase, prokaryotes and chloroplasts (M00157)
  Phosphate acetyltransferase-acetate kinase pathway, acetyl-CoA => acetate (M00579)
  Fatty acid biosynthesis, elongation (M00083)
  Pyruvate oxidation, pyruvate => acetyl-CoA (M00307)
  Phosphatidylethanolamine (PE) biosynthesis, PA => PS => PE (M00093)
  CAM (Crassulacean acid metabolism), light (M00169)
  Glycogen degradation, glycogen => glucose-6P (M00855)
  dTDP-L-Rha biosynthesis, Glc-1P => dTDP-L-Rha (M00793)
  Pyridoxal phosphate biosynthesis, R5P + glyceraldehyde-3P + glutamine => pyridoxal-P (M00916)
  GDP-L-Fuc biosynthesis, GDP-Man => GDP-L-Fuc (M01016)
  UDP-Galf biosynthesis, UDP-Glc => UDP-Galf (M01004)
  GDP-Man biosynthesis, Fru-6P => GDP-Man (M01000)
